AGORA2 Salmonella enterica subsp enterica serovar Agona str SH10GFN094: Arginine and proline metabolism
Organism: Salmonella enterica subsp enterica serovar Agona str SH10GFN094
44 reactions and 68 genes.

1. 1-Pyrroline-4-hydroxy-2-carboxylate aminohydrolase (decyclizing) (1P4H2CBXLAH), EC 3.5.4.22
   1-Pyrroline-4-hydroxy-2-carboxylate + H2O + H+ <=> 2,5-Dioxopentanoate + Ammonium  (cytosol)
   Genes: F515_RS33020
   MetaNetX MNXR93752

2. 5-deoxyadenosine nuclosidase (5DOAN)
   5-Deoxyadenosine + H2O => 5-deoxyribose + Adenine  (cytosol)

3. acetylornithine transaminase (ACOTA), EC 2.6.1.11
   N(2)-acetyl-L-ornithine + 2-Oxoglutarate <=> 2-acetamido-5-oxopentanoate + L-glutamate  (cytosol)
   Genes: 1262654.4.2800_7.peg
   MetaNetX MNXR30610

4. glutamate 5-kinase (GLU5K), EC 2.7.2.11
   ATP + L-glutamate => ADP + L-Glutamate 5-phosphate  (cytosol)
   Genes: 1262654.4.1270.peg
   MetaNetX MNXR32778

5. Glutamate-5-semialdehyde dehydrogenase, reversible (G5SDr), EC 1.2.1.41
   L-Glutamate 5-phosphate + H+ + NADPH <=> L-Glutamate 5-semialdehyde + NADP+ + phosphate  (cytosol)
   Genes: F515_RS30235
   MetaNetX MNXR2454

6. ornithine transacetylase (ORNTAC), EC 2.3.1.35
   N(2)-acetyl-L-ornithine + L-glutamate <=> N-acetyl-L-glutamate(2-) + Ornithine  (cytosol)
   Genes: 1262654.4.2801.peg
   MetaNetX MNXR32051

7. acetylglutamate kinase (ACGK), EC 2.7.2.8
   N-acetyl-L-glutamate(2-) + ATP => N-acetyl-L-gamma-glutamyl phosphate(3-) + ADP  (cytosol)
   Genes: (WP_001068660.1 or F515_RS37375) or (F515_RS37375 or WP_001068660.1)
   MetaNetX MNXR382

8. L-Arginine:glycine amidinotransferase (ARGAMDTR)
   4-Aminobutanoate + L-arginine <=> 4-Guanidinobutanoate + Ornithine  (cytosol)
   Genes: F515_RS38805 or F515_RS31045 or WP_000130175.1 or F515_RS37405

9. 4-Guanidinobutanoate amidinohydrolase (4GBTAH)
   4-Guanidinobutanoate + H2O <=> 4-Aminobutanoate + Urea  (cytosol)
   Genes: WP_001180680.1 or F515_RS45470

10. Adenosylmethionine Decarboxylase (ADMDC), EC 4.1.1.50
   S-Adenosyl-L-methionine + H+ => S-Adenosylmethioninamine + CO2  (cytosol)
   Genes: F515_RS36225
   Rhea 15984; KEGG R00178; MetaNetX MNXR95455

11. allophanate hydrolase (ALPHNH), EC 3.5.1.54
   Allophanate + H2O + 3 H+ => 2 CO2 + 2 Ammonium  (cytosol)
   Genes: F515_RS37155 and F515_RS37150
   MetaNetX MNXR81667

12. amidase (AMID), EC 3.5.1.4
   4-Guanidinobutanamide + H2O => 4-Guanidinobutanoate + Ammonium  (cytosol)
   Genes: F515_RS30305
   MetaNetX MNXR81677

13. amidase (AMID2), EC 3.5.1.4
   H2O + 2-Phenylacetamide => Ammonium + phenylacetate  (cytosol)
   Genes: F515_RS30305
   MetaNetX MNXR81678

14. amidase (AMID4), EC 3.5.1.4
   Acetamide + H2O => Acetate + Ammonium  (cytosol)
   Genes: F515_RS30305
   MetaNetX MNXR81680

15. amidase (AMID5), EC 3.5.1.4
   Acrylamide + H2O => acrylate + Ammonium  (cytosol)
   Genes: F515_RS30305
   MetaNetX MNXR81681

16. Arginine deiminase (ARGDA), EC 3.5.3.6
   L-arginine + H2O => L-citrulline + Ammonium  (cytosol)
   Genes: (F515_RS29270 or WP_000410847.1) or (F515_RS29270 or WP_000410847.1)
   MetaNetX MNXR81722

17. arginine decarboxylase (ARGDC), EC 4.1.1.19
   L-arginine + H+ => agmatinium(2+) + CO2  (cytosol)
   Genes: F515_RS30150 or F515_RS34040 or (WP_001278580.1 or WP_000978690.1)
   MetaNetX MNXR778

18. agmatinase (AGMT), EC 3.5.3.11
   agmatinium(2+) + H2O => Putrescine + Urea  (cytosol)
   Genes: WP_000105550.1 or F515_RS34090
   MetaNetX MNXR558

19. Spermidine:putrescine 4-aminobutyltransferase (PSCNABT)
   Putrescine + Spermidine <=> trimethylenediaminium + Homospermidine  (cytosol)
   Genes: F515_RS37455 or WP_000197213.1

20. Putrescine:putrescine 4-aminobutyltransferase (ammonia-forming) (PTRCABT)
   2 Putrescine <=> Homospermidine + Ammonium  (cytosol)
   Genes: WP_000197213.1 or F515_RS37455

21. Putrescine Transaminase (PTRCTA), EC 2.6.1.29
   2-Oxoglutarate + Putrescine => 4-Aminobutanal + L-glutamate  (cytosol)
   Genes: F515_RS46030 or WP_000581214.1
   MetaNetX MNXR32288

22. Arginine racemase (ARGR)
   L-arginine <=> D-arginine  (cytosol)
   Genes: F515_RS39245 or F515_RS28635

23. Arginine succinyltransferase (AST), EC 2.3.1.109
   L-arginine + Succinyl-CoA => CoA + H+ + N2-Succinyl-L-arginine  (cytosol)
   Genes: F515_RS40785 or WP_001263885.1
   MetaNetX MNXR879

24. Succinylarginine dihydrolase (SADH), EC 2.6.1.69
   2 H2O + 2 H+ + N2-Succinyl-L-arginine => CO2 + 2 Ammonium + N2-Succinyl-L-ornithine  (cytosol)
   Genes: (WP_000123949.1 or F515_RS40795) or (F515_RS29270 or WP_000410847.1)
   MetaNetX MNXR84149

25. Succinylornithine transaminase (SOTA), EC 2.6.1.81
   2-Oxoglutarate + N2-Succinyl-L-ornithine => L-glutamate + N2-Succinyl-L-glutamate 5-semialdehyde  (cytosol)
   Genes: F515_RS40780
   MetaNetX MNXR32423

26. Succinylglutamic semialdehyde dehydrogenase (SGSAD), EC 1.2.1.71
   H2O + NAD+ + N2-Succinyl-L-glutamate 5-semialdehyde => 2 H+ + NADH + N2-Succinyl-L-glutamate  (cytosol)
   Genes: F515_RS40790
   MetaNetX MNXR4831

27. Succinylglutamate desuccinylase (SGDS), EC 3.5.1.96
   H2O + N2-Succinyl-L-glutamate => L-glutamate + Succinate  (cytosol)
   Genes: (WP_000368450.1 or F515_RS40800) or (F515_RS40800 or WP_000368450.1)
   MetaNetX MNXR32394

28. Carbamate kinase (CBMKr), EC 2.7.2.2
   ATP + CO2 + Ammonium <=> ADP + Carbamoyl phosphate + 2 H+  (cytosol)
   Genes: F515_RS32450 or F515_RS29275 or WP_000855343.1 or WP_000428749.1
   MetaNetX MNXR81878

29. N-acetylornithine carbamoyltransferase (ACOCT), EC 2.1.3.9
   N(2)-acetyl-L-ornithine + Carbamoyl phosphate => N-Acetyl-L-citrulline + phosphate  (cytosol)
   Genes: WP_000593034.1 or F515_RS38800 or F515_RS34100 or WP_000098645.1 or WP_000087326.1
   MetaNetX MNXR8742

30. Creatinine iminohydrolase (CRTNIH)
   creatinine + H2O + H+ <=> N-Methylhydantoin + Ammonium  (cytosol)
   Genes: WP_001176284.1 or F515_RS42830

31. L-Erythro-4-Hydroxyglutamate:2-Oxoglutarate Aminotransferase (EHGLAT), EC 2.6.1.1
   2-Oxoglutarate + erythro-4-hydroxy-L-glutamate(1-) => 4-hydroxy-2-oxoglutarate(2-) + L-glutamate  (cytosol)
   Genes: WP_000462653.1 or F515_RS24950
   MetaNetX MNXR33771

32. 2-dehydro-3-deoxy-phosphogluconate aldolase (DDPGA), EC 4.1.2.14
   4-hydroxy-2-oxoglutarate(2-) <=> glyoxylate + Pyruvate  (cytosol)
   Genes: ((F515_RS43640 or F515_RS29365 or F515_RS37890) and F515_RS43640) or (F515_RS37890 or F515_RS29365 or F515_RS43640)
   MetaNetX MNXR1487

33. gamma-glutamyl-gamma aminobutyric acid dehydrogenase (GGGABADr), EC 1.2.1.-
   gamma-glutamyl-gamma-butyraldehyde + H2O + NADP+ <=> gamma-glutamyl-gamma aminobutyric acid + 2 H+ + NADPH  (cytosol)
   Genes: WP_001289141.1 or WP_000799940.1 or F515_RS44970
   MetaNetX MNXR2598

34. Gamma-glutamyl-gamma aminobutyric acid dehydrogenase, NAD (GGGABARr), EC 1.2.1.-
   gamma-glutamyl-gamma-butyraldehyde + H2O + NAD+ <=> gamma-glutamyl-gamma aminobutyric acid + 2 H+ + NADH  (cytosol)
   Genes: F515_RS44970 or WP_000799940.1 or WP_001289141.1
   MetaNetX MNXR85589

35. S-Adenosyl-L-methionine:[myelin-basic-protein]-arginine N-omega methyltransferase (MBPAOMT)
   S-Adenosyl-L-methionine + [Myeline basic protein] L-arginine <=> S-Adenosyl-L-homocysteine + H+ + [Myeline basic protein] N(omega)-methyl-L-arginine  (cytosol)
   Genes: WP_000095952.1

36. methylthioadenosine nucleosidase (MTAN), EC 3.2.2.16
   5-Methylthioadenosine + H2O => 5-Methylthio-D-ribose + Adenine  (cytosol)
   Genes: F515_RS31500 and F515_RS31500
   MetaNetX MNXR3638

37. L-ProlineNADP+ 5-oxidoreductase (P5CRyr), EC 1.5.1.2
   NADP+ + L-proline <=> 1-Pyrroline-5-carboxylate + 2 H+ + NADPH  (cytosol)
   Genes: WP_000412193.1 or F515_RS33165
   MetaNetX MNXR7299

38. L-ProlineNAD+ 5-Oxidoreductase (PRO1x), EC 1.5.1.2, 1.5.99.8
   NAD+ + L-proline => 1-Pyrroline-5-carboxylate + 2 H+ + NADH  (cytosol)
   Genes: WP_000412193.1 or F515_RS33165
   Rhea 14108; KEGG R01248; MetaNetX MNXR102303

39. Proline Dehydrogenase (PROD2), EC 1.5.-.-, 1.5.99.8
   FAD + L-proline => 1-Pyrroline-5-carboxylate + FADH2 + H+  (cytosol)
   Genes: F515_RS24585 or F515_RS0123230
   KEGG R10507; MetaNetX MNXR103187

40. Proline dehydrogenase (trans-4-Hydroxy-L-proline) (PROD3), EC 1.5.99.8
   trans-4-hydroxy-L-proline + FAD <=> L-1-Pyrroline-3-hydroxy-5-carboxylate + FADH2 + H+  (cytosol)
   Genes: F515_RS24585 or F515_RS0123230
   MetaNetX MNXR85051

41. Glutathionylspermidine amidase (GSPMDA), EC 3.5.1.78
   Glutathionylspermidine + H2O => Reduced glutathione + Spermidine  (cytosol)
   Genes: F515_RS33775
   MetaNetX MNXR2822

42. Glutathionylspermidine synthetase (GSPMDS), EC 6.3.1.8
   ATP + Reduced glutathione + Spermidine => ADP + Glutathionylspermidine + H+ + phosphate  (cytosol)
   Genes: F515_RS33775 or WP_000442833.1
   MetaNetX MNXR2823

43. Spermidine acetyltransferase (SPMDAT1), EC 2.3.1.57
   Acetyl-CoA + Spermidine => N(1)-acetylspermidinium(2+) + CoA + H+  (cytosol)
   Genes: F515_RS41755 or WP_000199997.1
   MetaNetX MNXR104491

44. Spermidine acetyltransferase (N8) (SPMDAT2), EC 2.3.1.57, 2.6.1.29
   Acetyl-CoA + Spermidine => CoA + H+ + N(8)-acetylspermidinium(2+)  (cytosol)
   Genes: WP_000199997.1 or F515_RS41755
   MetaNetX MNXR104492